378_genome (pavan-kumar-s/community_modelling): PWY-6151-GS
Organism: an organism or community that the file does not name
4 reactions and 3 genes.

- Homocysteine + 5-Methyltetrahydropteroyltri-L-glutamate → L-Methionine + Tetrahydropteroyltri-L-glutamate in the cytosol. 5-Methyltetrahydropteroyltri-L-glutamate:L-homocysteine S-methyltransferase (EC 2.1.1.14), no gene assigned.
- H2O + ATP + L-Methionine → H+ + Phosphate + PPi + S-Adenosyl-L-methionine in the cytosol. ATP:L-methionine S-adenosyltransferase (EC 2.5.1.6, 2.4.2.13), encoded by NODE_1_2473735_2472452 or NODE_3_33973_34995.
- 5-Methyltetrahydropteroyltri-L-glutamate + Selenohomocysteine ⇌ Tetrahydropteroyltri-L-glutamate + Selenomethionine in the cytosol. 5-methyltetrahydropteroyltri-L-glutamate:L-selenohomocysteine Se-methyltransferase (EC 2.1.1.13), encoded by NODE_1_1664676_1661095.
- H2O + ATP + Selenomethionine → H+ + Phosphate + PPi + Se-Adenosylselenomethionine in the cytosol. ATP:L-selenomethione S-adenosyltransferase (EC 2.5.1.6, 2.4.2.13), encoded by NODE_1_2473735_2472452 or NODE_3_33973_34995.

Genes: NODE_1_2473735_2472452, NODE_3_33973_34995, NODE_1_1664676_1661095